phytol degradation in an organism or community that the file does not name
Subsystem of C_beijerinckii_791 (DriesClose/Validation-PaRMMoSaHN), a genome-scale metabolic model of an organism or community that the file does not name. It holds 80 reactions and 23 genes.

reaction | equation | compartment | EC | gene rule | PMID
2,5-dioxopentanoate:NADP+ 5-oxidoreductase | H2O + NADP + 2,5-Dioxopentanoate ⇌ 2 H+ + 2-Oxoglutarate + NADPH | cytosol | 1.2.1.26 | HFBJIN_04055 or HFBJIN_10130 or HFBJIN_11770 or HFBJIN_13430 or HFBJIN_25270 | -
Ethanol:NAD+ oxidoreductase | NAD + Ethanol ⇌ H+ + NADH + Acetaldehyde | cytosol | 1.1.1.1 | HFBJIN_01535 or HFBJIN_08115 | -
Acetaldehyde:NAD+ oxidoreductase | H2O + NAD + Acetaldehyde → 2 H+ + NADH + Acetate | cytosol | 1.2.1.5 | HFBJIN_04055 or HFBJIN_10130 or HFBJIN_11770 or HFBJIN_13430 or HFBJIN_25270 | -
3-aminopropanal:NAD+ oxidoreductase | 2 H+ + NADH + beta-Alanine ⇌ H2O + NAD + 3-Aminopropanal | cytosol | 1.2.1.5 | HFBJIN_04055 or HFBJIN_10130 or HFBJIN_11770 or HFBJIN_13430 or HFBJIN_25270 | -
Glycerol:NAD+ oxidoreductase | NAD + Glycerol ⇌ H+ + NADH + D-Glyceraldehyde | cytosol | 1.1.1.1 | HFBJIN_01535 or HFBJIN_08115 or HFBJIN_18060 or HFBJIN_19080 | -
D-Glyceraldehyde:NAD+ oxidoreductase | H2O + NAD + D-Glyceraldehyde → 2 H+ + NADH + Glycerate | cytosol | 1.2.1.3, 1.1.1.70 | HFBJIN_04055 or HFBJIN_10130 or HFBJIN_11770 or HFBJIN_13430 or HFBJIN_25270 | -
Butanoate:CoA ligase (AMP-forming) | ATP + CoA + Butyrate → PPi + H+ + AMP + Butyryl-CoA | cytosol | 6.2.1.3 | HFBJIN_10905 | -
hexadecanoyl-CoA:NADP+ trans-2-oxidoreductase | H+ + NADPH + (2E)-Hexadecenoyl-CoA → NADP + Palmitoyl-CoA | cytosol | 1.3.1.8 | HFBJIN_01725 or HFBJIN_05825 or HFBJIN_10560 or HFBJIN_14920 or HFBJIN_23090 or HFBJIN_26130 | -
Palmitate:CoA ligase (AMP-forming) | ATP + CoA + Palmitate → PPi + H+ + AMP + Palmitoyl-CoA | cytosol | 6.2.1.3 | HFBJIN_10905 | -
4-Aminobutyraldehyde:NAD+ oxidoreductase | H2O + NADP + 4-Aminobutanal → 2 H+ + NADPH + GABA | cytosol | 1.2.1.3, 1.1.1.70 | HFBJIN_04055 or HFBJIN_10130 or HFBJIN_11770 or HFBJIN_13430 or HFBJIN_25270 | -
Retinol:NAD+ oxidoreductase | NAD + Retinol ⇌ H+ + NADH + Retinal | cytosol | 1.1.1.1 | HFBJIN_01535 or HFBJIN_08115 or HFBJIN_17920 | -
Propane-1,3-diol:NAD+ 1-oxidoreductase | H+ + NADH + Propanal ⇌ NAD + Optal | cytosol | 1.1.1.1 | HFBJIN_01535 or HFBJIN_08115 or HFBJIN_08875 or HFBJIN_10030 or HFBJIN_11365 or HFBJIN_12605 or HFBJIN_22385 or HFBJIN_23140 | -
4-aminobutanal:NAD+ 1-oxidoreductase | H2O + NAD + 4-Aminobutanal → 2 H+ + NADH + GABA | cytosol | 1.2.1.19, 1.5.1.35 | HFBJIN_04055 or HFBJIN_10130 or HFBJIN_11770 or HFBJIN_13430 or HFBJIN_25270 | -
Phenylethylalcohol:NAD+ oxidoreductase | NAD + 2-phenylethanol ⇌ H+ + NADH + alpha-Tolualdehyde | cytosol | 1.1.1.1 | HFBJIN_01535 or HFBJIN_08115 | -
Indole-3-acetaldehyde:NAD+ oxidoreductase | H2O + NAD + Indoleacetaldehyde ⇌ 2 H+ + NADH + Indoleacetate | cytosol | 1.2.1.3, 1.1.1.70 | HFBJIN_04055 or HFBJIN_10130 or HFBJIN_11770 or HFBJIN_13430 or HFBJIN_25270 | -
2-Propyn-1-al:NAD+ oxidoreductase | H2O + NAD + 2-Propyn-1-al ⇌ 2 H+ + NADH + Propynoate | cytosol | 1.2.1.3, 1.1.1.70 | HFBJIN_04055 or HFBJIN_10130 or HFBJIN_11770 or HFBJIN_13430 or HFBJIN_25270 | -
D-Glucuronolactone:NAD+ oxidoreductase | 2 H2O + NAD + Glucurone → 3 H+ + NADH + D-Glucarate | cytosol | 1.2.1.3, 1.1.1.70 | HFBJIN_04055 or HFBJIN_10130 or HFBJIN_11770 or HFBJIN_13430 or HFBJIN_25270 | -
4-Trimethylammoniobutanal:NAD+ 1-oxidoreductase | H2O + NAD + 4-Trimethylammoniobutanal ⇌ 2 H+ + NADH + gamma-butyrobetaine | cytosol | 1.2.1.47 | HFBJIN_04055 or HFBJIN_10130 or HFBJIN_11770 or HFBJIN_13430 or HFBJIN_25270 | -
3,4-Dihydroxyphenylacetaldehyde:NAD+ oxidoreductase | H2O + NAD + Protocatechuatealdehyde ⇌ 2 H+ + NADH + Homoprotocatechuate | cytosol | 1.2.1.29 | HFBJIN_04055 or HFBJIN_10130 or HFBJIN_11770 or HFBJIN_13430 or HFBJIN_25270 | -
trans-Oct-2-enoyl-CoA reductase | H+ + NADPH + (2E)-Octenoyl-CoA → NADP + Octanoyl-CoA | cytosol | 1.3.1.8 | HFBJIN_01725 or HFBJIN_05825 or HFBJIN_10560 or HFBJIN_14920 or HFBJIN_23090 or HFBJIN_26130 | -
trans-Dodec-2-enoyl-CoA reductase | H+ + NADPH + (2E)-Dodecenoyl-CoA → NADP + Lauroyl-CoA | cytosol | 1.3.1.8 | HFBJIN_01725 or HFBJIN_05825 or HFBJIN_10560 or HFBJIN_14920 or HFBJIN_23090 or HFBJIN_26130 | -
(S)-Methylmalonate semialdehyde:NAD+ oxidoreductase | H2O + NAD + 3-Oxo-2-methylpropanoate ⇌ 2 H+ + NADH + Methylmalonate | cytosol | 1.2.1.3, 1.1.1.70 | HFBJIN_04055 or HFBJIN_10130 or HFBJIN_11770 or HFBJIN_13430 or HFBJIN_25270 | -
trans-Tetradec-2-enoyl-CoA reductase | H+ + NADPH + (2E)-Tetradecenoyl-CoA → NADP + Myristoyl-CoA | cytosol | 1.3.1.8 | HFBJIN_01725 or HFBJIN_05825 or HFBJIN_10560 or HFBJIN_14920 or HFBJIN_23090 or HFBJIN_26130 | -
Imidazole acetaldehyde:NAD+ oxidoreductase | H2O + NAD + Imidazole acetaldehyde ⇌ 2 H+ + NADH + 4-Imidazoleacetate | cytosol | 1.2.1.3, 1.1.1.70 | HFBJIN_04055 or HFBJIN_10130 or HFBJIN_11770 or HFBJIN_13430 or HFBJIN_25270 | -
4-Hydroxyphenylethanol:NAD+ oxidoreductase | NAD + Tyrosol ⇌ H+ + NADH + 4-Hydroxyphenylacetaldehyde | cytosol | 1.1.1.1 | HFBJIN_01535 or HFBJIN_08115 | -
trans-Dec-2-enoyl-CoA reductase | H+ + NADPH + (2E)-Decenoyl-CoA → NADP + Decanoyl-CoA | cytosol | 1.3.1.8 | HFBJIN_01725 or HFBJIN_05825 or HFBJIN_10560 or HFBJIN_14920 or HFBJIN_23090 or HFBJIN_26130 | -
rxn03282 | NAD + 5beta-Cholestane-3alpha,7alpha,26-triol ⇌ H+ + NADH + 3alpha,7alpha-Dihydroxy-5beta-cholestan-26-al | cytosol | 1.1.1.1 | HFBJIN_01535 or HFBJIN_08115 | -
3alpha,7alpha-Dihydroxy-5beta-cholestan-26-al:NAD+ oxidoreductase | H2O + NAD + 3alpha,7alpha-Dihydroxy-5beta-cholestan-26-al ⇌ 2 H+ + NADH + 3alpha,7alpha-Dihydroxy-5beta-cholestanate | cytosol | 1.2.1.3, 1.1.1.70 | HFBJIN_04055 or HFBJIN_10130 or HFBJIN_11770 or HFBJIN_13430 or HFBJIN_25270 | -
3,4-Dihydroxyphenylethyleneglycol:NAD+ oxidoreductase | NAD + 3,4-Dihydroxyphenylethyleneglycol ⇌ H+ + NADH + 3,4-Dihydroxymandelaldehyde | cytosol | 1.1.1.1 | HFBJIN_01535 or HFBJIN_08115 | -
3,4-Dihydroxymandelaldehyde:NAD+ oxidoreductase | H2O + NAD + 3,4-Dihydroxymandelaldehyde ⇌ 2 H+ + NADH + Dihydroxymandelic acid | cytosol | 1.2.1.5 | HFBJIN_04055 or HFBJIN_10130 or HFBJIN_11770 or HFBJIN_13430 or HFBJIN_25270 | -
3-Methoxy-4-hydroxyphenylglycolaldehyde:NAD+ oxidoreductase | H2O + NAD + 3-Methoxy-4-hydroxyphenylglycolaldehyde ⇌ 2 H+ + NADH + Vanillylmandelic acid | cytosol | 1.2.1.5 | HFBJIN_04055 or HFBJIN_10130 or HFBJIN_11770 or HFBJIN_13430 or HFBJIN_25270 | -
5-Hydroxyindoleacetaldehyde:NAD+ oxidoreductase | H2O + NAD + 5-Hydroxyindoleacetaldehyde ⇌ 2 H+ + NADH + 5-Hydroxyindoleacetate | cytosol | 1.2.1.3, 1.1.1.70 | HFBJIN_04055 or HFBJIN_10130 or HFBJIN_11770 or HFBJIN_13430 or HFBJIN_25270 | -
N4-Acetylaminobutanal:NAD+ oxidoreductase | H2O + NAD + N4-Acetylaminobutanal ⇌ 2 H+ + NADH + 4-Acetamidobutanoate | cytosol | 1.2.1.3, 1.1.1.70 | HFBJIN_04055 or HFBJIN_10130 or HFBJIN_11770 or HFBJIN_13430 or HFBJIN_25270 | -
Chloroacetaldehyde:NAD+ oxidoreductase | H2O + NAD + 2-Chloroethanal ⇌ 2 H+ + NADH + Chloroacetic acid | cytosol | 1.2.1.3, 1.1.1.70 | HFBJIN_04055 or HFBJIN_10130 or HFBJIN_11770 or HFBJIN_13430 or HFBJIN_25270 | -
3-Methylbutanol:NAD(P) oxidoreductase | NAD + Isoamyl alcohol ⇌ H+ + NADH + 3-Methylbutanal | cytosol | 1.1.1.1 | HFBJIN_01535 or HFBJIN_08115 | -
Aldehyde:NAD+ oxidoreductase | H2O + NAD + Perillaldehyde ⇌ 2 H+ + NADH + Perillic acid | cytosol | 1.2.1.3, 1.1.1.70 | HFBJIN_04055 or HFBJIN_10130 or HFBJIN_11770 or HFBJIN_13430 or HFBJIN_25270 | -
1-hydroxymethylnaphthalene:NAD+ oxidoreductase | NAD + 1-Naphthalenemethanol ⇌ H+ + NADH + 1-Naphthaldehyde | cytosol | 1.1.1.1 | HFBJIN_01535 or HFBJIN_08115 | -
(2-naphthyl)methanol:NAD+ oxidoreductase | NAD + (2-Naphthyl)methanol ⇌ H+ + NADH + 2-Naphthaldehyde | cytosol | 1.1.1.1 | HFBJIN_01535 or HFBJIN_08115 | -
trans-Hex-2-enoyl-CoA reductase | H+ + NADPH + (2E)-Hexenoyl-CoA → NADP + Hexanoyl-CoA | cytosol | 1.3.1.8 | HFBJIN_01725 or HFBJIN_05825 or HFBJIN_10560 or HFBJIN_14920 or HFBJIN_23090 or HFBJIN_26130 | -
Trichloroethanol:NAD+ oxidoreductase | H+ + NADH + Chloral hydrate → H2O + NAD + Trichloroethanol | cytosol | 1.1.1.1 | HFBJIN_01535 or HFBJIN_08115 | -
FACOAL140(ISO) | ATP + CoA + fa1 → PPi + AMP + fa1coa | cytosol | 6.2.1.3 | HFBJIN_10905 | -
FACOAL150(anteiso) | ATP + CoA + fa4 → PPi + AMP + fa4coa | cytosol | 6.2.1.3 | HFBJIN_10905 | -
FACOAL150(ISO) | ATP + CoA + fa3 → PPi + AMP + fa3coa | cytosol | 6.2.1.3 | HFBJIN_10905 | -
FACOAL160(ISO) | ATP + CoA + fa6 → PPi + AMP + fa6coa | cytosol | 6.2.1.3 | HFBJIN_10905 | -
FACOAL170(anteiso) | ATP + CoA + fa12 → PPi + AMP + fa12coa | cytosol | 6.2.1.3 | HFBJIN_10905 | -
FACOAL170(ISO) | ATP + CoA + fa11 → PPi + AMP + fa11coa | cytosol | 6.2.1.3 | HFBJIN_10905 | -
acyl-coenzyme A ligase | ATP + CoA + Myristic acid → PPi + H+ + AMP + Myristoyl-CoA | cytosol | 6.2.1.3 | HFBJIN_10905 | -
rxn07575 | NADPH + (2E)-Octadecenoyl-CoA → NADP + strcoa | cytosol | 1.3.1.38 | HFBJIN_05825 | -
fatty-acid-CoA ligase (decanoate transport via vectoral Co-A coupling) | ATP [cytosol] + CoA [cytosol] + H+ [extracellular space] + Decanoate [extracellular space] → PPi [cytosol] + 2 H+ [cytosol] + AMP [cytosol] + Decanoyl-CoA [cytosol] | several | 6.2.1.3 | HFBJIN_10905 | -
fatty-acid-CoA ligase (dodecanoate transport via vectoral Co-A coupling) | ATP [cytosol] + CoA [cytosol] + H+ [extracellular space] + ddca [extracellular space] → PPi [cytosol] + 2 H+ [cytosol] + AMP [cytosol] + Lauroyl-CoA [cytosol] | several | 6.2.1.3 | HFBJIN_10905 | -
fatty-acid-CoA ligase (tetradecanoate transport via vectoral Co-A coupling) | ATP [cytosol] + CoA [cytosol] + H+ [extracellular space] + Myristic acid [extracellular space] → PPi [cytosol] + 2 H+ [cytosol] + AMP [cytosol] + Myristoyl-CoA [cytosol] | several | 6.2.1.3 | HFBJIN_10905 | -
fatty-acid-CoA ligase (tetradecenoate transport via vectoral Co-A coupling) | ATP [cytosol] + CoA [cytosol] + H+ [extracellular space] + tetradecenoate [extracellular space] → PPi [cytosol] + H+ [cytosol] + AMP [cytosol] + Tetradecenoyl-CoA [cytosol] | several | 6.2.1.3 | HFBJIN_10905 | -
fatty-acid-CoA ligase (hexadecanoate transport via vectoral Co-A coupling) | ATP [cytosol] + CoA [cytosol] + H+ [extracellular space] + Palmitate [extracellular space] → PPi [cytosol] + 2 H+ [cytosol] + AMP [cytosol] + Palmitoyl-CoA [cytosol] | several | 6.2.1.3 | HFBJIN_10905 | -
fatty-acid-CoA ligase (hexadecenoate transport via vectoral Co-A coupling) | ATP [cytosol] + CoA [cytosol] + H+ [extracellular space] + hexadecenoate [extracellular space] → PPi [cytosol] + H+ [cytosol] + AMP [cytosol] + Hexadecenoyl-CoA [cytosol] | several | 6.2.1.3 | HFBJIN_10905 | -
fatty-acid-CoA ligase (octadecanoate transport via vectoral Co-A coupling) | ATP [cytosol] + CoA [cytosol] + H+ [extracellular space] + ocdca [extracellular space] → PPi [cytosol] + 2 H+ [cytosol] + AMP [cytosol] + strcoa [cytosol] | several | 6.2.1.3 | HFBJIN_10905 | -
fatty-acid-CoA ligase (octadecenoate transport via vectoral Co-A coupling) | ATP [cytosol] + CoA [cytosol] + H+ [extracellular space] + octadecenoate [extracellular space] → PPi [cytosol] + H+ [cytosol] + AMP [cytosol] + Octadecenoyl-CoA [cytosol] | several | 6.2.1.3 | HFBJIN_10905 | -
fatty-acid-CoA ligase (hexanoate transport via vectoral Co-A coupling) | ATP [cytosol] + CoA [cytosol] + H+ [extracellular space] + Hexanoate [extracellular space] → PPi [cytosol] + 2 H+ [cytosol] + AMP [cytosol] + Hexanoyl-CoA [cytosol] | several | 6.2.1.3 | HFBJIN_10905 | -
fatty-acid-CoA ligase (octanoate transport via vectoral Co-A coupling) | ATP [cytosol] + CoA [cytosol] + H+ [extracellular space] + octanoate [extracellular space] → PPi [cytosol] + 2 H+ [cytosol] + AMP [cytosol] + Octanoyl-CoA [cytosol] | several | 6.2.1.3 | HFBJIN_10905 | -
fatty-acid--CoA ligase (octadecynoate) | ATP + CoA + octadecynoate → PPi + AMP + Octadecynoyl-CoA | cytosol | 6.2.1.3 | HFBJIN_10905 | -
acyl-coenzyme A ligase | ATP + CoA + ocdca → PPi + H+ + AMP + strcoa | cytosol | 6.2.1.3 | HFBJIN_10905 | -
acyl-coenzyme A ligase | ATP + CoA + ddca → PPi + H+ + AMP + Lauroyl-CoA | cytosol | 6.2.1.3 | HFBJIN_10905 | -
fatty-acid--CoA ligase (decanoate), peroxisomal | ATP + CoA + Decanoate → PPi + H+ + AMP + Decanoyl-CoA | cytosol | 6.2.1.3 | HFBJIN_10905 | -
1-octanal dehydrogenase (NAD+) | H2O + NAD + octanal ⇌ 2 H+ + NADH + octanoate | cytosol | 1.2.1.3, 1.1.1.70 | HFBJIN_04055 or HFBJIN_10130 or HFBJIN_11770 or HFBJIN_13430 or HFBJIN_25270 | -
octanoyl-CoA ligase | ATP + CoA + octanoate → PPi + H+ + AMP + Octanoyl-CoA | cytosol | 6.2.1.3 | HFBJIN_10905 | -
fatty aldehyde dehydrogenase | H2O + NAD + 1-Octanal ⇌ 2 H+ + NADH + octanoate | cytosol | 1.2.1.3, 1.1.1.70 | HFBJIN_04055 or HFBJIN_10130 or HFBJIN_11770 or HFBJIN_13430 or HFBJIN_25270 | -
fatty-acid--CoA ligase (Iso-C16:1) | ATP + CoA + Fatty acid (Iso-C16:1) ⇌ PPi + H+ + AMP + Iso-C16:1 CoA | cytosol | 6.2.1.3 | HFBJIN_10905 | -
fatty-acid--CoA ligase (anteiso-C17:1) | ATP + CoA + Fatty acid (Anteiso-C17:1) ⇌ PPi + H+ + AMP + Anteiso-C17:1 CoA | cytosol | 6.2.1.3 | HFBJIN_10905 | -
fatty-acid--CoA ligase (Iso-C17:1) | ATP + CoA + Fatty acid (Iso-C17:1) ⇌ PPi + H+ + AMP + Iso-C17:1 CoA | cytosol | 6.2.1.3 | HFBJIN_10905 | -
fatty-acid--CoA ligase (Iso-C14:0) | ATP + CoA + fa1 → PPi + AMP + Iso-C14:0 CoA | cytosol | 6.2.1.3 | HFBJIN_10905 | -
fatty-acid--CoA ligase (anteiso-C15:0) | ATP + CoA + fa4 → PPi + AMP + Anteiso-C15:0 CoA | cytosol | 6.2.1.3 | HFBJIN_10905 | -
fatty-acid--CoA ligase (Iso-C15:0) | ATP + CoA + fa3 → PPi + AMP + Iso-C15:0 CoA | cytosol | 6.2.1.3 | HFBJIN_10905 | -
fatty-acid--CoA ligase (Iso-C16:0) | ATP + CoA + fa6 → PPi + AMP + Iso-C16:0 CoA | cytosol | 6.2.1.3 | HFBJIN_10905 | -
fatty-acid--CoA ligase (Iso-C17:0) | ATP + CoA + fa11 → PPi + AMP + Iso-C17:0 CoA | cytosol | 6.2.1.3 | HFBJIN_10905 | -
alcophosphamide:NAD+ oxidoreductase | H+ + NADH + Aldophosphamide ⇌ NAD + Alcophosphamide | cytosol | 1.1.1.1 | HFBJIN_01535 or HFBJIN_08115 | -
2-phenyl-1,3-propanediol monocarbamate:NAD+ oxidoreductase | NAD + 2-Phenyl-1,3-propanediol monocarbamate ⇌ H+ + NADH + 3-Carbamoyl-2-phenylpropionaldehyde | cytosol | 1.1.1.1 | HFBJIN_01535 or HFBJIN_08115 | -
4-hydroxy-5-phenyltetrahydro-1,3-oxazin-2-one:NAD+ oxidoreductase | NAD + 4-Hydroxy-5-phenyltetrahydro-1,3-oxazin-2-one ⇌ H+ + NADH + 5-Phenyl-1,3-oxazinane-2,4-dione | cytosol | 1.1.1.1 | HFBJIN_01535 or HFBJIN_08115 | -
acyl coa transferase (c18:1(c9)) | ATP + CoA + Oleate → PPi + H+ + AMP + cis-octadec-9-enoyl-coa | cytosol | 6.2.1.3 | HFBJIN_10905 | -
trans-3-Chloro-2-propene-1-ol:NAD+ oxidoreductase | NAD + trans-3-Chloro-2-propene-1-ol ⇌ H+ + NADH + 3-Chloroallyl aldehyde | cytosol | 1.1.1.1 | HFBJIN_01535 or HFBJIN_08115 | -
cis-3-Chloro-2-propene-1-ol:NAD+ oxidoreductase | NAD + cis-3-Chloro-2-propene-1-ol ⇌ H+ + NADH + cis-3-Chloroallyl aldehyde | cytosol | 1.1.1.1 | HFBJIN_01535 or HFBJIN_08115 | -
3-Butyn-1-al:NAD+ oxidoreductase | H2O + NAD + 3-Butyn-1-al ⇌ 2 H+ + NADH + 3-Butynoate | cytosol | 1.2.1.3, 1.1.1.70 | HFBJIN_04055 or HFBJIN_10130 or HFBJIN_11770 or HFBJIN_13430 or HFBJIN_25270 | -

Genes: HFBJIN_04055, HFBJIN_10130, HFBJIN_11770, HFBJIN_13430, HFBJIN_25270, HFBJIN_01535, HFBJIN_08115, HFBJIN_18060, HFBJIN_19080, HFBJIN_10905, HFBJIN_01725, HFBJIN_05825, HFBJIN_10560, HFBJIN_14920, HFBJIN_23090, HFBJIN_26130, HFBJIN_17920, HFBJIN_08875, HFBJIN_10030, HFBJIN_11365, HFBJIN_12605, HFBJIN_22385, HFBJIN_23140